L-lysine biosynthesis II in Opitutus sp. GAS368
Subsystem of Opitutus_sp_GAS368 (AuReMe/HoloInteract), a genome-scale metabolic model of Opitutus sp. GAS368. It holds 6 reactions and 10 genes.

- L-aspartate 4-semialdehyde + phosphate + NADP+ <=> L-aspartyl-4-phosphate + NADPH + H+ in the cytosol. aspartate-semialdehyde dehydrogenase, encoded by BLU29_RS16705.
- L-aspartate + ATP => L-aspartyl-4-phosphate + ADP in the cytosol. bifunctional aspartate kinase/homoserine dehydrogenase I, encoded by (BLU29_RS17715) or (BLU29_RS12650).
- L,L-diaminopimelate <=> meso-diaminopimelate in the cytosol. diaminopimelate epimerase, encoded by BLU29_RS15380.
- meso-diaminopimelate + H+ => L-lysine + CO2 in the cytosol. diaminopimelate decarboxylase, encoded by BLU29_RS05700.
- pyruvate + L-aspartate 4-semialdehyde => (2S,4S)-4-hydroxy-2,3,4,5-tetrahydrodipicolinate + H2O + H+ in the cytosol. dihydrodipicolinate synthase family protein, encoded by (BLU29_RS16180) or (BLU29_RS00640) or (BLU29_RS14865) or (BLU29_RS14900).
- (2S,4S)-4-hydroxy-2,3,4,5-tetrahydrodipicolinate + NAD(P)H + H+ => (S)-2,3,4,5-tetrahydrodipicolinate + NAD(P)+ + H2O in the cytosol. 4-hydroxy-tetrahydrodipicolinate reductase, encoded by BLU29_RS16175.

Genes: BLU29_RS16705, BLU29_RS17715, BLU29_RS12650, BLU29_RS05700, BLU29_RS15380, BLU29_RS16180, BLU29_RS00640, BLU29_RS14865, BLU29_RS14900, BLU29_RS16175